# Sulfur cycle - Histophilus somni 129PT
KEGG pathway hso01320
Organism: Histophilus somni 129PT (Prokaryotes > Bacteria > other Gammaproteobacteria > Histophilus)
The steps and any description are KEGG's general ones. This genome's genes are matched to them by orthology.
Class: Pathway map

[Reactions]
- Hydrogen sulfide => L-Cysteine. O-Acetyl-L-serine + Hydrogen sulfide <=> L-Cysteine + Acetate (R00897, EC 2.5.1.47). Catalysed by cysteine synthase: cysK (HS_0369).
- Links Tetrathionate and Thiosulfate. Tetrathionate + 2 e- <=> 2 Thiosulfate (R10150). Catalysed by tetrathionate reductase subunit A: ttrA (HS_0897); tetrathionate reductase subunit B: ttrB (HS_0899); tetrathionate reductase subunit C: ttrC (HS_0898).

[Modules complete in this genome]
- Cysteine biosynthesis, serine => cysteine (M00021)
